One subsystem of C_acetobutylicum (DriesClose/Validation-PaRMMoSaHN), a genome-scale metabolic model of an organism or community that the file does not name: 3 reactions and 2 genes.

reaction | equation | compartment | EC | gene rule | PMID
galactarate hydro-lyase (5-dehydro-4-deoxy-D-glucarate-forming) | D-Mucic acid => H2O + 5-Dehydro-4-deoxy-D-glucarate | cytosol | 4.2.1.42 | BCPNCO_03730 | -
5-Dehydro-4-deoxy-D-glucarate hydro-lyase (decarboxylating) | H+ + 5-Dehydro-4-deoxy-D-glucarate => H2O + CO2 + 2,5-Dioxopentanoate | cytosol | 4.2.1.41 | - | -
2,5-dioxopentanoate:NADP+ 5-oxidoreductase | H2O + NADP + 2,5-Dioxopentanoate <=> 2 H+ + 2-Oxoglutarate + NADPH | cytosol | 1.2.1.26 | BCPNCO_18690 | -

Subsystem: D-galactarate degradation II